Prokaryote_Universal (emmamglass/reconstructor): 3,4-dichlorotoluene degradation
Organism: an organism or community that the file does not name
7 reactions.
The model file names no subsystems; reactions are grouped by the subsystem or pathway that their identifiers have in BiGG, VMH, KEGG or MetaCyc, so a group may be only a fragment of its pathway.

1. RXN-10092 (rxn20850_c)
   NADH + O2 + H+ + 3,4-dichlorotoluene => NAD + (1R,2S)-3,4-dichloro-6-methylcyclohexa-3,5-diene-1,2-diol  (cytosol)

2. RXN-10095 (rxn20853_c)
   NAD + (1R,2S)-3,4-dichloro-6-methylcyclohexa-3,5-diene-1,2-diol <=> NADH + H+ + 3,4-dichloro-6-methylcatechol  (cytosol)

3. RXN-10098 (rxn20855_c)
   O2 + 3,4-dichloro-6-methylcatechol => 2 H+ + 2,3-dichloro-5-methyl-muconate  (cytosol)

4. RXN-10103 (rxn20857_c)
   2,3-dichloro-5-methyl-muconate <=> Cl- + 5-chloro-2-methyl-dienelactone  (cytosol)

5. rxn44506_c
   2-chloro-2-(2-chloro-4-methyl-5-oxofuran-2-yl)acetate <=> H+ + Cl- + 5-chloro-2-methyl-dienelactone  (cytosol)

6. RXN-10104 (rxn20858_c)
   H2O + 5-chloro-2-methyl-dienelactone => H+ + 5-chloro-2-methyl-maleylacetate  (cytosol)

7. rxn43905_c
   2-chloro-2-(2-chloro-4-methyl-5-oxofuran-2-yl)acetate <=> H+ + 2,3-dichloro-5-methyl-muconate  (cytosol)